Citrate cycle (TCA cycle) in Flavobacterium psychrophilum (strain JIP02/86 / ATCC 49511)
Subsystem of Path2Models BMID000000141616, a genome-scale metabolic model of Flavobacterium psychrophilum (strain JIP02/86 / ATCC 49511). It holds 25 reactions and 24 genes.
The model assigns no subsystems; reactions are grouped by the KEGG pathway of their KEGG reaction, so a group may be only a fragment of its pathway. Arrows are two-way because the pipeline did not curate directions.

1. oxalosuccinate carboxy-lyase (2-oxoglutarate-forming), EC 1.1.1.41, 1.1.1.42, 4.1.1.-
   H(+) + oxalatosuccinate(3-) <-> CO(2) + 2-oxoglutarate  (intracellular)
   Genes: FP1872
   KEGG R00268

2. R00621, EC 1.2.4.2
   2 H(+) + 2-oxoglutarate + Thiamine diphosphate <-> CO(2) + 3-Carboxy-1-hydroxypropyl-ThPP  (intracellular)
   Genes: FP2408 or FP0590 or FP0706 or FP1735 or FP2409
   KEGG R00621

3. R03316, EC 1.2.4.2
   [Dihydrolipoyllysine-residue succinyltransferase] S-succinyldihydrolipoyllysine + Thiamine diphosphate <-> 3-Carboxy-1-hydroxypropyl-ThPP + Enzyme N6-(lipoyl)lysine  (intracellular)
   Genes: FP2408 or FP0590 or FP0706 or FP1735 or FP2409
   KEGG R03316

4. R03270, EC 1.2.4.1
   H(+) + [Dihydrolipoyllysine-residue acetyltransferase] S-acetyldihydrolipoyllysine + Thiamine diphosphate <-> 2-Hydroxyethyl-ThPP + Enzyme N6-(lipoyl)lysine  (intracellular)
   Genes: FP0337 or FP1385 or FP0706 or FP1384 or FP1735
   KEGG R03270

5. pyruvate:thiamin diphosphate acetaldehydetransferase (decarboxylating), EC 1.2.4.1, 2.2.1.6, 4.1.1.1
   H(+) + H(+) + pyruvate + Thiamine diphosphate <-> CO(2) + 2-Hydroxyethyl-ThPP  (intracellular)
   Genes: FP0337 or FP1385 or FP0447 or FP0448 or FP0706 or FP1384 or FP1735 or MetaCyc_GJEP_2424_MONOMER
   KEGG R00014

6. ATP:oxaloacetate carboxy-lyase (transphosphorylating;phosphoenolpyruvate-forming), EC 4.1.1.49
   CO(2) + ADP + phosphoenolpyruvate <-> ATP + oxaloacetate  (intracellular)
   Genes: FP2375
   KEGG R00341

7. acetyl-CoA:oxaloacetate C-acetyltransferase (thioester-hydrolysing), EC 2.3.3.1, 2.3.3.3, 4.1.3.7
   H2O + acetyl-CoA(4-) + oxaloacetate <-> H(+) + CoA + citrate  (intracellular)
   Genes: FP1308
   KEGG R00351

8. citrate hydro-lyase (cis-aconitate-forming), EC 4.2.1.3, 4.2.1.4
   H2O + cis-aconitate(3-) <-> citrate  (intracellular)
   Genes: FP1164
   KEGG R01325

9. acetyl-CoA:oxaloacetate C-acetyltransferase [(pro-S)-carboxymethyl-forming, ADP-phosphorylating], EC 2.3.3.8, 4.1.3.6
   CoA + citrate + ATP <-> acetyl-CoA(4-) + oxaloacetate + ADP + phosphate  (intracellular)
   Genes: FP1308
   KEGG R00352

10. acetyl-CoA:enzyme N6-(dihydrolipoyl)lysine S-acetyltransferase, EC 2.3.1.12
   dihydrolipoylprotein + acetyl-CoA(4-) <-> CoA + [Dihydrolipoyllysine-residue acetyltransferase] S-acetyldihydrolipoyllysine  (intracellular)
   Genes: FP1384 or FP0337 or FP0706 or FP1385 or FP1735
   KEGG R02569

11. pyruvate:ferredoxin 2-oxidoreductase (CoA-acetylating), EC 1.2.7.-, 1.2.7.1
   H(+) + CO(2) + reduced ferredoxin + acetyl-CoA(4-) <-> CoA + oxidized ferredoxin + pyruvate  (intracellular)
   Genes: FP0337 or FP0706 or FP1384 or FP1385 or FP1735
   KEGG R01196

12. 2-oxoglutarate:ferredoxin oxidoreductase (decarboxylating), EC 1.2.7.3
   2 H(+) + CO(2) + 2 reduced ferredoxin + succinyl-CoA(5-) <-> CoA + 2 oxidized ferredoxin + 2-oxoglutarate  (intracellular)
   Genes: FP0590 or FP0706 or FP1735 or FP2408 or FP2409
   KEGG R01197

13. Isocitrate:NAD+ oxidoreductase (decarboxylating), EC 1.1.1.286, 1.1.1.41
   NAD(+) + isocitrate(3-) <-> NADH(2-) + CO(2) + 2-oxoglutarate  (intracellular)
   Genes: FP1872
   KEGG R00709

14. GTP:oxaloacetate carboxy-lyase (adding GTP;phosphoenolpyruvate-forming), EC 4.1.1.32
   H(+) + oxaloacetate + GTP <-> CO(2) + GDP(2-) + phosphoenolpyruvate  (intracellular)
   Genes: FP2375
   KEGG R00431

15. ITP:oxaloacetate carboxy-lyase (adding ITP; phosphoenolpyruvate-forming), EC 4.1.1.32, 4.1.1.49
   H(+) + CO(2) + phosphoenolpyruvate + IDP <-> ITP(3-) + oxaloacetate  (intracellular)
   Genes: FP2375
   KEGG R00726

16. Succinate:CoA ligase (IDP-forming), EC 6.2.1.4
   H(+) + phosphate + IDP + succinyl-CoA(5-) <-> CoA + succinate(2-) + ITP(3-)  (intracellular)
   Genes: FP0908 or FP0972
   KEGG R00727

17. Succinate:CoA ligase (ADP-forming), EC 6.2.1.4, 6.2.1.5
   ADP + phosphate + succinyl-CoA(5-) <-> CoA + succinate(2-) + ATP  (intracellular)
   Genes: FP0908 or FP0972
   KEGG R00405

18. Succinate:CoA ligase (GDP-forming), EC 6.2.1.4
   H(+) + CoA + succinate(2-) + GTP <-> GDP(2-) + phosphate + succinyl-CoA(5-)  (intracellular)
   Genes: FP0908 or FP0972
   KEGG R00432

19. succinyl-CoA:enzyme N6-(dihydrolipoyl)lysine S-succinyltransferase, EC 2.3.1.61
   dihydrolipoylprotein + succinyl-CoA(5-) <-> CoA + [Dihydrolipoyllysine-residue succinyltransferase] S-succinyldihydrolipoyllysine  (intracellular)
   Genes: FP0590 or FP2409 or FP0706 or FP1735 or FP2408
   KEGG R02570

20. Succinate:ubiquinone oxidoreductase, EC 1.3.5.1
   succinate(2-) + Ubiquinone <-> Ubiquinol + fumarate(2-)  (intracellular)
   Genes: FP0092 or FP0093 or FP0095
   KEGG R02164

21. (S)-malate hydro-lyase (fumarate-forming), EC 4.2.1.2
   H2O + fumarate(2-) <-> (S)-malate  (intracellular)
   Genes: FP1606
   KEGG R01082

22. (S)-malate:NAD+ oxidoreductase, EC 1.1.1.299, 1.1.1.37, 1.1.1.38
   H(+) + NADH(2-) + oxaloacetate <-> NAD(+) + (S)-malate  (intracellular)
   Genes: FP0528 or MetaCyc_GJEP_926_MONOMER
   KEGG R00342

23. enzyme N6-(dihydrolipoyl)lysine:NAD+ oxidoreductase, EC 1.8.1.4
   H(+) + NADH(2-) + Enzyme N6-(lipoyl)lysine <-> dihydrolipoylprotein + NAD(+)  (intracellular)
   Genes: FP0706 or FP1735 or FP0590 or FP2408 or FP2409 or FP1028 or FP0337 or FP1384 or FP1385
   KEGG R07618

24. Isocitrate:NADP+ oxidoreductase, EC 1.1.1.42
   H(+) + oxalatosuccinate(3-) + NADPH <-> NADP(+) + isocitrate(3-)  (intracellular)
   Genes: FP1872
   KEGG R01899

25. isocitrate hydro-lyase (cis-aconitate-forming), EC 4.2.1.3
   H2O + cis-aconitate(3-) <-> isocitrate(3-)  (intracellular)
   Genes: FP1164
   KEGG R01900

Genes: FP0337, FP1385, FP0447, FP0448, FP0706, FP1384, FP1735, MetaCyc_GJEP_2424_MONOMER, FP0590, FP2408, FP2409, FP1028, FP2375, FP0908, FP0972, FP1872, FP1606, FP1164, FP1308, FP0528, MetaCyc_GJEP_926_MONOMER, FP0092, FP0093, FP0095